Exchange/demand reaction in Escherichia coli PA23
Subsystem of AGORA2 Escherichia coli PA23, a genome-scale metabolic model of Escherichia coli PA23, version 2.01. It holds 570 reactions and 105 genes.

1. Demand for ATP, Cytosolic
   ATP + H2O → ADP + H+ + phosphate  (cytosol)

2. DNA replication
   → DNA replication  (cytosol)
   Genes: unknown genes and (BD06_RS02385 or BD06_RS00275 or BD06_RS28995) and BD06_RS22580 and unknown gene and BD06_RS07630 and BD06_RS10610 and BD06_RS17075 and BD06_RS04165 and BD06_RS23335 and BD06_RS19095 and BD06_RS03620 and BD06_RS04180 and BD06_RS07700 and BD06_RS03020 and BD06_RS11735 and BD06_RS07475 and unknown genes and BD06_RS24945 and BD06_RS04170

3. Protein biosynthesis
   → Protein biosynthesis  (cytosol)
   Genes: BD06_RS06270 and BD06_RS01665 and BD06_RS06380 and BD06_RS06420 and BD06_RS14750 and BD06_RS24925 and unknown gene and BD06_RS12460 and BD06_RS20900 and BD06_RS14755 and BD06_RS06365 and BD06_RS02780 and unknown gene and BD06_RS06360 and BD06_RS04685 and BD06_RS06465 and BD06_RS01660 and BD06_RS06345 and BD06_RS06690 and BD06_RS06390 and unknown gene and BD06_RS23035 and BD06_RS06430 and BD06_RS09360 and BD06_RS14740 and BD06_RS14735 and BD06_RS13980 and BD06_RS06355 and BD06_RS06100 and BD06_RS06885 and BD06_RS19145 and BD06_RS13930 and (BD06_RS24285 or BD06_RS03015 or BD06_RS19760) and (BD06_RS08350 or BD06_RS02020) and BD06_RS06340 and BD06_RS10660 and BD06_RS06320 and BD06_RS15140 and BD06_RS06330 and BD06_RS0128110 and BD06_RS04680 and BD06_RS04160 and BD06_RS06350 and BD06_RS02790 and BD06_RS06425 and BD06_RS06695 and BD06_RS14745 and BD06_RS06385 and BD06_RS06375 and BD06_RS21075 and BD06_RS09710 and BD06_RS06325 and BD06_RS06405 and (BD06_RS24290 or BD06_RS06415) and BD06_RS06985 and BD06_RS09695 and BD06_RS07480 and BD06_RS06275 and BD06_RS06395 and BD06_RS00645 and BD06_RS06315 and BD06_RS05025 and BD06_RS06400 and BD06_RS02785 and BD06_RS06370 and BD06_RS06880 and BD06_RS0128665 and BD06_RS22570 and unknown gene and BD06_RS06335 and BD06_RS06310 and BD06_RS25020 and BD06_RS10145 and BD06_RS05020 and BD06_RS01655 and BD06_RS01395 and BD06_RS0128115

4. RNA transcription
   → RNA transcription  (cytosol)
   Genes: unknown gene and BD06_RS09705 and BD06_RS04155 and BD06_RS11010 and unknown gene and BD06_RS06965 and BD06_RS09875 and unknown gene and BD06_RS02775 and BD06_RS06435 and BD06_RS02770 and BD06_RS07525 and BD06_RS07470

Boundary reactions, cytosol, leaves the system: 4-Hydroxy-benzyl alcohol; 5-deoxyribose; 5-Methylthio-D-ribose; S-Adenosyl-4-methylthio-2-oxobutanoate; glycolaldehyde; Hydroquinone; Sodium; Biotin; 5-Deoxyadenosine; glycine betaine; KDO(2)-lipid IV(A) with laurate; [ThiS protein].

Boundary reactions, cytosol, both ways: 4,5-dihydroxy-2,3-pentanedione; Produced biomass; Peptidoglycan polymer (n-1 subunits); 5,6-Dimethylbenzimidazole; Sulfur; Thiocarboxy-[ThiS protein].

Boundary reactions, extracellular space, both ways: 1,5-Diaminopentane; 1-hydroxy S-ibuprofen; 1-hydroxy S-ibuprofen-glucuronide; 1-OH-midazolam-glucuronide; 1-OH-midazolam; 2-Dehydro-3-deoxy-D-gluconate; 2-Demethylmenaquinone 8; 2-hydroxy-atorvastatin-acid / ortho-hydroxy-atorvastatin acid; 2-hydroxy-atorvastatin-acyl-glucuronide; 2-hydroxy-atorvastatin-lactone / ortho-hydroxy-atorvastatin lactone; 2-hydroxy-atorvastatin-lactone-glucuronide; 2-hydroxy-S-ibuprofen; 2-hydroxy S-ibuprofen-glucuronide; 2-Oxobutanoate; 2-Hydroxycarbamazepine; 2-Hydroxy Carbamazepine Glucuronide; 2-Hydroxymetronidazole; 2-Hydroxymetronidazole Glucuronide; L-dopa; 3-hydroxy S-ibuprofen; 3-hydroxy S-ibuprofen-glucuronide; 3-methoxy-acetaminophen; 3-Hydroxycarbamazepine; 3-Hydroxy Carbamazepine Glucuronide; 3-Hydroxydesloratadine; 3-Hydroxydesloratadine Glucuronide; 3-Hydroxy N-Desethylamiodarone (3-Hydroxy_MDEA) (M8); 3-Hydroxy N-Desethylamiodarone Glucuronide (3-Hydroxy_MDEA_Glc) (M15); 3-Hydroxymorphinan; 3-Hydroxymorphinan O-Glucuronide; 4-Aminobutanoate; 4-Aminobenzoate; 4-Dehydroxytempol; 4-Dehydroxytempol 1-O-Glucuronide; 4-OH-midazolam-glucuronide; 4-Hydroxydiclofenac; 4-Hydroxydiclofenac Glucuronide; 4-Hydroxybenzyl Ketoprofen; 4-Hydroxybenzyl Ketoprofen Glucuronide; 4-Hydroxy Levamisole (M1); 4-Hydroxy Levamisole Glucuronide; 4-Hydroxymethamphetamine; 4-Hydroxymethamphetamine Glucuronide; 4-Hydroxypropanolol; 4-Hydroxypropranolol Glucuronide; 4-Hydroxytriazolam; 4-Hydroxy Triazolam Glucuronide; 4-Hydroxyvoriconazole; 4-Hydroxyvoriconazole Glucuronide; 4-OH-midazolam; 5-Aminosalicylic Acid (Mesalamine); 5-Fluorouracil; 5-Methyltetrahydrofolate; 5-Hydroxy-Sulfapyridine; 5-Hydroxy-Sulfapyridine-O-Glucuronide; 5-hydroxy-fluvastatin; 5-hydroxy-fluvastatin-glucuronide; 6-beta-OH-gliclazide; 6-beta-OH-gliclazide-glucuronide; 6-hydroxy-fluvastatin; 6-hydroxy-fluvastatin-glucuronide; 7-Aminoclonazepam; 7-beta-OH-gliclazide; 7-beta-OH-gliclazide-glucuronide; 7-Dehydrochenodeoxycholate; 3alpha,12alpha-Dihydroxy-7-oxo-5beta-cholanate; 7-hydroxy-Efavirenz; 7-hydroxy-Efavirenz Glucuronide; 8,14-Dihydroxyefavirenz; 8,14-Dihydroxyefavirenz Glucuronide; 8-hydroxy-Efavirenz; 8-hydroxy-Efavirenz Glucuronide; chenodeoxycholate; L-cysteate(1-); N-Hydroxylated Phenacetin; N-Hydroxylated Phenacetin Glucuronide; R-6-Hydroxywarfarin; R-6-Hydroxywarfarin Glucuronate; R-7-Hydroxywarfarin; R-7-Hydroxy Warfarin Glucuronate; R-8-Hydroxywarfarin; R-8-Hydroxywarfarin Glucuronate; S-4-Hydroxywarfarin; S-4-Hydroxywarfarin Glucuronate; S-6-Hydroxywarfarin; S-6-Hydroxywarfarin Glucuronate; Acetate; N-Acetyl-5-Aminosalicylic Acid; Acetyl 4-Aminobenzoylglycine; Acetyl 4-Aminobenzoylglycine Glucuronide; Acetaldehyde; N-acetyl-D-glucosamine; N-Acetylisoniazid; acetaminophen/ paracetamol; Acetaminophen Glucuronide; Acetaminophen glucuronide; Adenosine; Adenosylcobalamin; 2-Oxoglutarate; D-alanine; L-alanine; L-alanyl-L-aspartate; L-alanyl-L-glutamine; L-alanyl-L-glutamate; L-alanylglycine; L-alanyl-L-histidine; L-alanyl-L-leucine; L-alanyl-L-threonine; Allantoin; 4-Hydroxyalprazolam; 4-Hydroxyalprazolam Glucuronide; Alpha-Hydroxyalprazolam; Alpha-Hydroxyalprazolam Glucuronide; Desmethylalfentanil (AM14); Desmethylalfentanil Glucuronide (AM14 Glucuronide); AM1c (cyclosporine); AM1c-glucuronide (cyclosporine); N-(4-Hydroxyphenyl)Propanamide (AM5); N-(4-Hydroxyphenyl)Propanamide Glucuronide (AM5 Glucuronide); Desmethylnoralfentanil (AM6); Desmethylnoralfentanil Glucuronide (AM6 Glucuronide); Amiodarone; Carboxylamiodarone (M12); Carboxylamiodarone Glucuronide (M19); Amiodarone Glucuronide (M16); 4-Aminobenzoylglycine; 4-Aminobenzoylglycine Glucuronide; Oxidation Product Of M3 M6; Amantadine M6 Glucuronide; 7-Amino Nitrozepam; L-arabinose; Arbutin; L-arginine; L-asparagine; arsenite; arsenate; L-aspartate; atorvastatin-acid; atorvastatin-acyl-glucuronide / G2; atorvastatin-ether-glucuronide -G1; atorvastatin-lactone; atorvastatin-lactone-ether-glucuronide / G3; (Bis-(P-Hydroxyphenyl)-Pyridyl-2-Methane; Bis-(P-Hydroxy-Phenyl)-Pyridyl-2-Methane Glucuronide; BILR 355; BILR M10; BILR M12; BILR M14; BILR M15; BILR M16.

Boundary reactions, extracellular space, both ways: BILR M7; Bosentan; Bosentan Glucuronide; Biotin; butanesulfonate; benzoate; Benzoic Acid Glucuronide; Benzamide; calcium(2+); S-carboxy ibuprofen; S-carboxy ibuprofen glucuronide; Cob(I)alamin; Cob(II)alamin; Carbamazepine; Carbamazepine Glucuronide; Cadmium; CD6168; CD6168 Glucuronide; L-cysteinylglycine; Chloramphenicol; Chloramphenicol 3-Glucuronide; Choline; Cholate; Citrate; Chloride; Celecoxib; Carboxycelecoxib; Carboxycelecoxib Glucuronide; Celecoxib Glucuronide; Clopidogrel Carboxylic Acid; Clopidogrel Acyl-Beta-D-Glucuronide; Carbon dioxide; Co2+; L-Carnitine; cerivastatin-M1; cerivastatin-M23; cytosine; crotonobetaine; Cu2+; cerivastatin-M1-glucuronide; cerivastatin-M23-glucuronide; Cyanate; Cytidine; Clonazepam; Deaminated Amiodarone (M5); Deaminated Amiodarone Glucuronide (M14); 2-deoxyadenosine; Diclofenac; Diclofenac Acyl Glucuronide; Deoxycytidine; Di-N-Desethylamiodarone (DDEA); Di-N-Desethylamiodarone Glucuronide Conjugate (DDEA_Glc); Desmethylastemizole; Desmethylastemozole Glucuronide; Gemcitabine; 2,2-Difluorodeoxyuridine; Deoxyguanosine; 2,3-dihydroxicinnamic acid; 3-(2,3-Dihydroxyphenyl)propanoate; Digoxin; Digoxin 16-Glucuronide; Deoxyinosine; Deleobuvir; Deleobuvir Glucuronide; Dimethylamine; Dimethyl sulfide; Dimethyl sulfoxide; 5-O-Desmethyl Donepezil; 6-O-Desmethyldonepezil; Donepezil Metabolite M11; Donepezil Metabolite M12; Donepezil Metabolite M13; Donepezil Metabolite M14; Donepezil Metabolite M9; Etravarine Dihydroxylated (M4, M5, M6); Etravarine Dihydroxylated Glucuronide; Dihydroxyvoriconazole; Dihydroxyvoriconazole Glucuronide; Dopamine; 2-deoxy-D-ribose; Deoxyuridine; Dextrorphan; Dextrorphan O-Glucuronide; Efavirenz; Efavirenz Glucuronide; Eltrombopag; Eltrombopag Glucuronide (M2); Eltrombopag M3 (Glucuronide Conjugate); Eltrombopag M4 (Glucuronide Conjugate); Estradiol c; 17beta-estradiol 3-glucosiduronic acid; Estriol c; 16-Glucuronide-estriol; Estrone cytosol; estrone 3-glucosiduronic acid; Ethanolamine; ethanesulfonate; Ethanol; Ezetimibe; Ezetimibe Glucuronide; formaldehyde; 5-Fluorocytosine; Fe2+; Fe3+; Ferrichrome; Folate; Formate; D-Fructose; D-Fructuronate; L-Fucose 1-phosphate; Fumarate; fluvastatin; fluvstatin-glucuronide; des-isopropyl-dihydro-fluvastatin-tetranor; des-isopropyl-dihydro-fluvastatin-tetranor-glucuronide; D-Glucose 6-phosphate; D-Galactose; D-Galactarate; D-Galactonate; galactitol; D-Galacturonate; D-Glucosamine; gamma-butyrobetaine; glucuronide-conjugate of 3-methoxy-acetaminophen; D-glucose; D-gluconate; D-glucarate(2-); D-glucuronate; L-glutamine; Galantamine; Galantamine Glucuronide; L-glutamate; Glycine; Glycyl-L-asparagine; Glycyl-L-aspartate; glycine betaine; Glycerol; Glycerol 3-phosphate; Gly-Cys; Glycyl-L-glutamine; Glycyl-L-glutamate; Glycylleucine; Glycyl-L-methionine; Glycylphenylalanine; Glycylproline; Glycyl-L-tyrosine; Gemfibrozil; Gemfibrozil 1-O-Beta-Glucuronide; Gemfibrozil M1 (4-Ring Hydroxylated Metabolite); Gemfibrozil M2 (Benzyl Alcohol Metabolite).

Boundary reactions, extracellular space, both ways: Gemfibrozil M3 (Benzoic Acid Metabolite); M3 Glucuronide; M2 Glucuronide; M1 Glucuronide; Guanosine; glucuronide-thiomethyl-acetaminophen conjugate; proton; Hydrogen; Water; Hexadecanoate (n-C16:0); hexanesulfonate; Hg2+; L-histidine; Hesperetin; Hesperetin 3,7-Diglucuronide; Hesperetin 3-O-Glucuronide (Aglycone Of Hesperidin); Hesperetin 3-O-Sulfate; Hesperetin 3-O-Glucuronide 7-Sulfate; Hesperetin 7-O-Glucuronide (Aglycone Of Hesperidin); Hesperetin 7-O-Sulfate; Hesperetin 7-O-Glucuronide 3-Sulfate; Hypoxanthine; ibuprofen-S; ibuprofen acyl glucuronide; L-Idonate; L-isoleucine; Indomethacin; Indomethacin Glucuronide; indole-3-acetate; Indole; Inosine; Indinavir; Indanyl Glucuronide M1; Isethionic acid; Isoniazid; Isosorbide 5-Mononitrate; Isosorbide 5-Mononitrate 2-Beta-D-Glucuronide; potassium; Ketoprofen (2-(3-Benzoylphenyl)Propionic Acid); Ketoprofen Glucuronide; D-lactate; L-lactate; Lactulose; Lactose; L-leucine; Losartan-E3174/ losartan-M6; Losartan; Losartan-N1-glucuronide; Losartan-M4 (glucuronide derivative); Losartan-N2-glucuronide / Losartan-M7; L-lysine; L-malate; Maltose; Maltohexaose; maltotriose; D-Mannose; D-Mannose 6-phosphate; mannotriose (beta-1,4); Midazolam; Midazolam Glucuronide; Midazolam-Glucuronide; Melibiose; methanol; D-Methionine; L-methionine; L-methionyl-L-alanine; L-methionine-R-sulfoxide; L-Methionine Sulfoxide; magnesium; Misonidazole; Misonidazole Glucuronide; Mn2+; D-Mannitol; 3-(n-Morpholino)Propanesulfonic Acid; Menaquinone 7; Menaquinone 8; Morphine; Morphine 3-Glucuronide; Morphine 6-Glucuronide; methanesulfonate; Metronidazole; Metronidazole Beta-D-Glucuronide; Sodium; Nicotinate; Nicotinamide; Nitrosochloramphenicol; Ammonium; NMN; Nitrite; Nitrate; Nisoldipine (M5); Nisoldipine (M5) Glucuronide; Norverapamil; Norverapamil Glucuronide; Nitrazepam, Benzalin, Neozepam; O2; octadecanoate (n-C18:0); O-Desmethylepigalantamine; O-Desmethylepigalantamine Glucuronide; O-Desmethylgalantamine; O-Desmethylgalantamine Glucuronide; Etravarine Monohydroxylated (M1, M2, M3); Etravarine Monohydroxylated Glucuronide (M7); P-Hydroxyphenobarbital; Phenobarbital O-Glucuronide; Ornithine; phenylacetate; Lead; p-Cresol; L-phenylalanine; Protoheme; p-hydroxyphenylpropionic acid; 3-(3-Hydroxyphenyl)Propionate Glucuronide; Phenacetin Glucuronide; hydrogenphosphate; Pimelate; (R)-Pantothenate; Propionate; Diphosphate; Phenylpropanoate; L-proline; Probenecid; Probenecid Acyl Beta-D-Glucuronide; Prontosil; Prontosil Glucuronide; Propranolol; Propranolol Glucuronide; Paroxetine Mi; Paroxetine Mii; Paroxetine Mii Glucuronide; Paroxetine Mi Glucuronide; Putrescine; pitavastatin; pitavastatin-glucuronide; pravastatin; pravastatin glucuronide; Pyridoxamine; Pyridoxal; Pyridoxine; Ubiquinone-8; R406; Lactam N-Glucuronide Of R406; R529; Glucuronide R529; R788 (Fostamatinib); Regorafenib; regorafenib-N-ß-glucuronide; Repaglinide; Repaglinide Acyl-Beta-D-Glucuronide; D-ribose.

Boundary reactions, extracellular space, both ways: Riboflavin; SKF 104557 (N-Despropyl Ropinirole); SKF 104557 Carbamyl Glucuronide; SKF 96990; SKF 96990 Glucuronide; Hydroxy Ropinirole; SKF 89124 Glucuronide; rosuvastatin; rosuvastatin-glucuronide; Salicin; Sb-611855 (Intermediate Of M3); Sb_Y (Intermediate Of M4); D-glucitol; SCH 488128; SCH 57871; SCH 57871 Glucuronide; selenate; selenite; D-serine; L-serine; Nw 1689 (N-Dealkylated Safinamide); Nw 1689 Acyl Glucuronide; Sulfathiazole; Sulfathiazole Glucuronide; Siroheme; simvastatin-acyl-glucuronide; 2-Sulfamoylacetylphenol; 2-Sulfamoylacetylphenol Glucuronide; simvastatin dihydroxy acid form; SN-38; SN38 glucuronide; sulfate; Spermidine; Sulfinpyrazone; Sulfinpyrazone Glucuronide; Sulfinpyrazone Sulfone; Sulfinpyrazone Sulfone Glucuronide; Sitagliptin; Sitagliptin M3 (Ether Glucuronide Conjugate Of A Hydroxylated Derivative); Sitagliptin M4 (N-Carbomyl Glucuronide Conjugate); Succinate; Sucrose; sulfoacetate; D-Tagaturonate; N-(2-Methyl-3-Chlorophenyl)-Anthranilic Acid; Taurine; Troglitazone; Troglitazone Glucuronide; 5,6,7,8-Tetrahydrofolate; Thiamin; L-threonine; thiomethyl-sulphoxide-conjugate-acetaminophen; Thymidine; Tolfenamic Acid; Tolfenamic Acid 1A; Tolfenamic Acid 1B; Tolfenamic Acid 1X; Tolfenamic Acid 2; Tolfenamic Acid 2A; Tolfenamic Acid 3; Tolfenamic Acid 4; N-(2-Hydroxymethyl-3-Chlorophenyl)-Anthranilic Acid; N-(2-Hydroxymethyl-3-Chloro-4-Hydroxyphenyl)-Anthranilic Acid; N-(2-Formyl-3-Chlorophenyl) Anthranilic Acid; N-(2-Methyl-3- Chloro-4-Hydroxyphenyl)-Anthranilic Acid; Tolfenamic Acid M4A; N-(2-Methyl-3-Chloro-5-Hydroxyphenyl)-Anthranilic Acid; Tolfenamic Acid M5A; Tolfenamic Acid M5B; N-(2-Carboxy-3-Chlorophenyl)-Anthranilic Acid; N-(2-Methyl-3-Chloro-4-Metoxyphenyl)-Anthranilic Acid; Telmisartan; Telmisartan Glucuronide; trimethylamine; thiomethyl-conjugate-acetaminophen; Trimethylamine N-oxide; Tolcapone; Tolcapone N-Acetyl Amino Metabolite; Tolcapone N-Acetyl Amino Glucuronide; Tolcapone Amine Derivative; Tolcapone Amine Glucuronide; Tolcapone 3-Beta-D-Glucuronide; Tempol 1-O-Glucuronide And 4-O-Glucoside; Tempol 4-O-Glucoside; Tempol 4-O-Glucuronide; Tempol Hydroxylamine; Trehalose; L-tryptophan; thiomethyl-sulphoxide-acetaminophen-glucuronide; thiosulfate(2-); tetradecanoate (n-C14:0); L-tyrosine; uracil; Uridine; L-valine; Xanthine; aldehydo-D-xylose; Zinc.

Genes: BD06_RS02385, BD06_RS00275, BD06_RS28995, BD06_RS22580, BD06_RS07630, BD06_RS10610, BD06_RS17075, BD06_RS04165, BD06_RS23335, BD06_RS19095, BD06_RS03620, BD06_RS04180, BD06_RS07700, BD06_RS03020, BD06_RS11735, BD06_RS07475, BD06_RS24945, BD06_RS04170, BD06_RS06270, BD06_RS01665, BD06_RS06380, BD06_RS06420, BD06_RS14750, BD06_RS24925, BD06_RS12460, BD06_RS20900, BD06_RS14755, BD06_RS06365, BD06_RS02780, BD06_RS06360, BD06_RS04685, BD06_RS06465, BD06_RS01660, BD06_RS06345, BD06_RS06690, BD06_RS06390, BD06_RS23035, BD06_RS06430, BD06_RS09360, BD06_RS14740, BD06_RS14735, BD06_RS13980, BD06_RS06355, BD06_RS06100, BD06_RS06885, BD06_RS19145, BD06_RS13930, BD06_RS24285, BD06_RS03015, BD06_RS19760, BD06_RS08350, BD06_RS02020, BD06_RS06340, BD06_RS10660, BD06_RS06320, BD06_RS15140, BD06_RS06330, BD06_RS0128110, BD06_RS04680, BD06_RS04160, BD06_RS06350, BD06_RS02790, BD06_RS06425, BD06_RS06695, BD06_RS14745, BD06_RS06385, BD06_RS06375, BD06_RS21075, BD06_RS09710, BD06_RS06325, BD06_RS06405, BD06_RS24290, BD06_RS06415, BD06_RS06985, BD06_RS09695, BD06_RS07480, BD06_RS06275, BD06_RS06395, BD06_RS00645, BD06_RS06315, BD06_RS05025, BD06_RS06400, BD06_RS02785, BD06_RS06370, BD06_RS06880, BD06_RS0128665, BD06_RS22570, BD06_RS06335, BD06_RS06310, BD06_RS25020, BD06_RS10145, BD06_RS05020, BD06_RS01655, BD06_RS01395, BD06_RS0128115, BD06_RS09705, BD06_RS04155, BD06_RS11010, BD06_RS06965, BD06_RS09875, BD06_RS02775, BD06_RS06435, BD06_RS02770, BD06_RS07525, BD06_RS07470